# Phospholipid Biosynthesis CL(10:0/18:1(9Z)/10:0/18:1(9Z)) (SMP0559064)

Organism: Bacteroides fluxus YIT 12057
Category: Metabolite Pathway / Metabolic
Propagated by homology from SMP0001771

## Summary
Phospholipids are membrane components in E. coli. The major phospholipids of E. coli are phosphatidylethanolamine, phosphatidylglycerol, and cardiolipin. All phospholipids contain sn-glycerol-3-phosphate esterified with fatty acids at the sn-1 and sn-2 positions. The reaction starts from a glycerone phosphate (dihydroxyacetone phosphate) produced in glycolysis. The glycerone phosphate is transformed into an sn-glycerol 3-phosphate (glycerol 3 phosphate) by NADPH-driven glycerol-3-phosphate dehydrogenase. sn-Glycerol 3-phosphate is transformed to a 1-acyl-sn-glycerol 3-phosphate (lysophosphatidic acid). This can be achieved by an sn-glycerol-3-phosphate acyltransferase that interacts either with a long-chain acyl-CoA or with an acyl-[acp]. The 1-acyl-sn-glycerol 3-phosphate is transformed into a 1,2-diacyl-sn-glycerol 3-phosphate (phosphatidic acid) through a 1-acylglycerol-3-phosphate O-acyltransferase. This compound is then converted into a CPD-diacylglycerol through a CTP phosphatidate cytididyltransferase. CPD-diacylglycerol can be transformed either into an L-1-phosphatidylserine or an L-1-phosphatidylglycerol-phosphate through a phosphatidylserine synthase or a phosphatidylglycerophosphate synthase, respectively. The L-1-phosphatidylserine transforms into L-1-phosphatidylethanolamine through a phosphatidylserine decarboxylase. On the other hand, L-1-phosphatidylglycerol-phosphate gets transformed into an L-1-phosphatidyl-glycerol through a phosphatidylglycerophosphatase. These 2 products combine to produce a cardiolipin and an ethanolamine. The L-1 phosphatidyl-glycerol can also interact with cardiolipin synthase resulting in a glycerol and a cardiolipin.